One subsystem of carve_gram_Btheta (inestm28/BioinformaticsDissertation2022), a genome-scale metabolic model of an organism or community that the file does not name: 13 reactions and 7 genes.
The model file names no subsystems; reactions are grouped by the subsystem or pathway that their identifiers have in BiGG, VMH, KEGG or MetaCyc, so a group may be only a fragment of its pathway.

reaction | equation | compartment | EC | gene rule | PMID
Acetyl-CoA C-acetyltransferase | 2 Acetyl-CoA <-> Acetoacetyl-CoA + Coenzyme A | cytosol | 2.3.1.9 | - | -
Acetyl-CoA C-acyltransferase (dodecanoyl-CoA) (r) | Acetyl-CoA + Dodecanoyl-CoA (n-C12:0CoA) <-> 3-Oxotetradecanoyl-CoA + Coenzyme A | cytosol | 2.3.1.16, 2.3.1.9 | - | -
Acetyl-CoA carboxylase | Acetyl-CoA + ATP + Bicarbonate -> ADP + H+ + Malonyl CoA + Phosphate | cytosol | 6.4.1.2 | WP_008761157.1 or WP_008762326.1 or WP_011107789.1 or (WP_011107789.1 and WP_016268654.1) | -
Acyl-CoA dehydrogenase (hexanoyl-CoA) | Flavin adenine dinucleotide oxidized + Hexanoyl-CoA (n-C6:0CoA) <-> Flavin adenine dinucleotide reduced + Trans-Hex-2-enoyl-CoA | cytosol | 1.3.99.3 | WP_008763249.1 | -
Acyl-CoA dehydrogenase (octanoyl-CoA) | Flavin adenine dinucleotide oxidized + Octanoyl-CoA (n-C8:0CoA) <-> Flavin adenine dinucleotide reduced + Trans-Oct-2-enoyl-CoA | cytosol | 1.3.3.6, 1.3.8.7, 1.3.8.8, 1.3.99.-, 1.3.99.3 | WP_008763249.1 | -
Acyl-CoA dehydrogenase (decanoyl-CoA) | Decanoyl-CoA (n-C10:0CoA) + Flavin adenine dinucleotide oxidized <-> Trans-Dec-2-enoyl-CoA + Flavin adenine dinucleotide reduced | cytosol | 1.3.99.3 | WP_008763249.1 | -
Acyl-CoA dehydrogenase (dodecanoyl-CoA) | Dodecanoyl-CoA (n-C12:0CoA) + Flavin adenine dinucleotide oxidized <-> Trans-Dodec-2-enoyl-CoA + Flavin adenine dinucleotide reduced | cytosol | 1.3.3.6, 1.3.8.7, 1.3.8.8, 1.3.99.-, 1.3.99.3 | WP_008763249.1 | -
Acyl-CoA dehydrogenase (tetradecanoyl-CoA) | Flavin adenine dinucleotide oxidized + Tetradecanoyl-CoA (n-C14:0CoA) <-> Flavin adenine dinucleotide reduced + Trans-Tetradec-2-enoyl-CoA | cytosol | 1.3.3.6, 1.3.8.7, 1.3.8.8, 1.3.8.9, 1.3.99.-, 1.3.99.3 | WP_008763249.1 | -
Acyl-CoA dehydrogenase (hexadecanoyl-CoA) | Flavin adenine dinucleotide oxidized + Palmitoyl-CoA (n-C16:0CoA) <-> Flavin adenine dinucleotide reduced + Trans-Hexadec-2-enoyl-CoA | cytosol | 1.3.3.6, 1.3.8.7, 1.3.8.8, 1.3.8.9, 1.3.99.-, 1.3.99.3 | WP_008763249.1 | -
Acyl-CoA dehydrogenase (octadecanoyl-CoA) | Flavin adenine dinucleotide oxidized + Stearoyl-CoA (n-C18:0CoA) <-> Flavin adenine dinucleotide reduced + Trans-Octadec-2-enoyl-CoA | cytosol | - | WP_008763249.1 | -
3-hydroxyacyl-CoA dehydratase (3-hydroxypentanoyl-CoA) | 3-Hydroxypentoyl-CoA <-> H2O + Pent-2-enoyl-CoA | cytosol | - | - | -
Acyl-CoA dehydrogenase (butanoyl-CoA) | Butanoyl-CoA + Flavin adenine dinucleotide oxidized -> Crotonoyl-CoA + Flavin adenine dinucleotide reduced | cytosol | 1.3.3.6, 1.3.8.1, 1.3.8.7, 1.3.99.-, 1.3.99.3 | WP_008763249.1 | -
Acyl-CoA dehydrogenase (butanoyl-CoA) | Crotonoyl-CoA + Flavin adenine dinucleotide reduced -> Butanoyl-CoA + Flavin adenine dinucleotide oxidized | cytosol | - | WP_008763249.1 or WP_008763251.1 or WP_008763252.1 | -

Subsystem: Membrane Lipid Metabolism